Ribosome - Plantactinospora sp. BC1
KEGG pathway plab03010
Organism: Plantactinospora sp. BC1 (Prokaryotes > Bacteria > Actinomycetota > Plantactinospora)
Projected from a reference pathway through KEGG orthologs, so not all of it need apply to this organism.
Class: Genetic Information Processing > Translation

Genes
- C6361_36385: 16S ribosomal RNA [K01977]
- C6361_36375: 23S ribosomal RNA [K01980]
- rrf (C6361_31875): 5S ribosomal RNA [K01985]
- rrf (C6361_35805): 5S ribosomal RNA [K01985]
- rrf (C6361_36335): 5S ribosomal RNA [K01985]
- rrf (C6361_36370): 5S ribosomal RNA [K01985]
- C6361_24230: 30S ribosomal protein S1 [K02945]
- rpsB (C6361_16265): 30S ribosomal protein S2 [K02967]
- C6361_26470: 30S ribosomal protein S3 [K02982]
- C6361_07725: 30S ribosomal protein S4 [K02986]
- C6361_26360: 30S ribosomal protein S4 [K02986]
- C6361_26415: 30S ribosomal protein S5 [K02988]
- C6361_17850: 30S ribosomal protein S6 [K02990]
- C6361_26520: 30S ribosomal protein S7 [K02992]
- C6361_26430: 30S ribosomal protein S8 [K02994]
- C6361_32840: 30S ribosomal protein S9 [K02996]
- C6361_26505: 30S ribosomal protein S10 [K02946]
- C6361_26365: 30S ribosomal protein S11 [K02948]
- C6361_26525: 30S ribosomal protein S12 [K02950]
- C6361_26370: 30S ribosomal protein S13 [K02952]
- C6361_26435: 30S ribosomal protein S14 type Z [K02954]
- C6361_15855: 30S ribosomal protein S15 [K02956]
- C6361_16360: 30S ribosomal protein S16 [K02959]
- C6361_26455: 30S ribosomal protein S17 [K02961]
- rpsR (C6361_17860): 30S ribosomal protein S18 [K02963]
- C6361_26480: 30S ribosomal protein S19 [K02965]
- C6361_31705: 30S ribosomal protein S20 [K02968]
- C6361_26570: 50S ribosomal protein L1 [K02863]
- C6361_26485: 50S ribosomal protein L2 [K02886]
- C6361_26500: 50S ribosomal protein L3 [K02906]
- C6361_26495: 50S ribosomal protein L4 [K02926]
- C6361_26440: 50S ribosomal protein L5 [K02931]
- C6361_26425: 50S ribosomal protein L6 [K02933]
- C6361_17865: 50S ribosomal protein L9 [K02939]
- C6361_26555: 50S ribosomal protein L10 [K02864]
- rplK (C6361_26575): 50S ribosomal protein L11 [K02867]
- C6361_32360: 50S ribosomal protein L11 [K02867]
- C6361_26550: 50S ribosomal protein L7/L12 [K02935]
- C6361_32835: 50S ribosomal protein L13 [K02871]
- C6361_26450: 50S ribosomal protein L14 [K02874]
- C6361_26405: 50S ribosomal protein L15 [K02876]
- C6361_26465: 50S ribosomal protein L16 [K02878]
- C6361_26350: 50S ribosomal protein L17 [K02879]
- C6361_26420: 50S ribosomal protein L18 [K02881]
- C6361_16340: 50S ribosomal protein L19 [K02884]
- C6361_22870: 50S ribosomal protein L20 [K02887]
- rplU (C6361_31790): 50S ribosomal protein L21 [K02888]
- C6361_26475: 50S ribosomal protein L22 [K02890]
- C6361_26490: 50S ribosomal protein L23 [K02892]
- C6361_26445: 50S ribosomal protein L24 [K02895]
- C6361_12315: 50S ribosomal protein L25 [K02897]
- C6361_31785: 50S ribosomal protein L27 [K02899]
- rpmB (C6361_16565): 50S ribosomal protein L28 [K02902]
- C6361_26460: 50S ribosomal protein L29 [K02904]
- C6361_26410: 50S ribosomal protein L30 [K02907]
- C6361_20580: 50S ribosomal protein L31 [K02909]
- C6361_16505: 50S ribosomal protein L32 [K02911]
- rpmG (C6361_11670): 50S ribosomal protein L33 [K02913]
- rpmG (C6361_26605): 50S ribosomal protein L33 [K02913]
- C6361_17645: 50S ribosomal protein L34 [K02914]
- C6361_22875: 50S ribosomal protein L35 [K02916]
- C6361_09130: 50S ribosomal protein L36 [K02919]
- C6361_26375: 50S ribosomal protein L36 [K02919]
